A KEGG organism pathway
Organism: Pseudomonas parafulva (Prokaryotes > Bacteria > other Gammaproteobacteria > Pseudomonas) (part 8 of 9)
Projected from a reference pathway through KEGG orthologs, so not all of it need apply to this organism.

Further reactions
* UMP <=> Uracil. UMP + Diphosphate <=> Uracil + 5-Phospho-alpha-D-ribose 1-diphosphate (R00966, EC 2.4.2.9). Catalysed by uracil phosphoribosyltransferase: upp (NJ69_14480); pyrimidine operon attenuation protein / uracil phosphoribosyltransferase: NJ69_20860.
* UMP <=> Uracil. UMP + H2O <=> Uracil + D-Ribose 5-phosphate (R12955, EC 3.2.2.10). Catalysed by pyrimidine/purine-5'-nucleotide nucleosidase: NJ69_05775.
* Riboflavin <=> FMN. FMN + H2O <=> Riboflavin + Orthophosphate (R00548, EC 3.1.3.102). Catalysed by FMN hydrolase / 5-amino-6-(5-phospho-D-ribitylamino)uracil phosphatase: NJ69_17665.
* Thiamin diphosphate <=> Thiamin monophosphate. Thiamin diphosphate + H2O <=> Thiamin monophosphate + Orthophosphate (R00615, EC 3.6.1.-). Catalysed by ribosome biogenesis GTPase / thiamine phosphate phosphatase: NJ69_21360.
* Thiamin diphosphate <=> Thiamin triphosphate. Thiamin diphosphate + ADP <=> Thiamin triphosphate + AMP (R11319, EC 2.7.4.3). Catalysed by adenylate kinase: NJ69_01975.
* Inositol 1-phosphate <=> myo-Inositol. Inositol 1-phosphate + H2O <=> myo-Inositol + Orthophosphate (R01185, EC 3.1.3.25). Catalysed by myo-inositol-1(or 4)-monophosphatase: NJ69_01010.
* Triacylated phosphatidyl-myo-inositol dimannoside <=> Triacylated phosphatidyl-myo-inositol trimannoside. GDP-D-mannose + Triacylated phosphatidyl-myo-inositol dimannoside <=> GDP + Triacylated phosphatidyl-myo-inositol trimannoside (R11994, EC 2.4.1.-). Catalysed by alpha-1,6-mannosyltransferase: NJ69_13165.
* Menaquinone <=> Menaquinol. Menaquinone + H+ + NADH <=> Menaquinol + NAD+ (R02964, EC 1.6.5.2). Catalysed by NAD(P)H dehydrogenase (quinone): NJ69_06800; NAD(P)H dehydrogenase (quinone): NJ69_02750.
* 4-Hydroxybenzoate <=> 3,4-Dihydroxybenzoate. 4-Hydroxybenzoate + Oxygen + NADPH + H+ <=> 3,4-Dihydroxybenzoate + NADP+ + H2O (R01298, EC 1.14.13.2). Catalysed by p-hydroxybenzoate 3-monooxygenase: NJ69_09090.
* 2-Polyprenyl-6-methoxyphenol <=> 2-Polyprenyl-6-methoxy-1,4-benzoquinone. 2-Polyprenyl-6-methoxyphenol + Oxygen <=> 2-Polyprenyl-6-methoxy-1,4-benzoquinone + H2O (R08773, EC 1.14.13.-). Catalysed by 2-octaprenyl-6-methoxyphenol hydroxylase: NJ69_19870.
* 2-Polyprenyl-6-methoxy-1,4-benzoquinone <=> 2-Polyprenyl-3-methyl-6-methoxy-1,4-benzoquinone. 2-Polyprenyl-6-methoxy-1,4-benzoquinone + S-Adenosyl-L-methionine <=> 2-Polyprenyl-3-methyl-6-methoxy-1,4-benzoquinone + S-Adenosyl-L-homocysteine (R08774). Catalysed by demethylmenaquinone methyltransferase / 2-methoxy-6-polyprenyl-1,4-benzoquinol methylase: ubiE.
* 2-Polyprenyl-3-methyl-6-methoxy-1,4-benzoquinone <=> 2-Polyprenyl-3-methyl-5-hydroxy-6-methoxy-1,4-benzoquinone. 2-Polyprenyl-3-methyl-6-methoxy-1,4-benzoquinone + Reduced acceptor + Oxygen <=> 2-Polyprenyl-3-methyl-5-hydroxy-6-methoxy-1,4-benzoquinone + Acceptor + H2O (R08775, EC 1.14.13.-). Catalysed by 3-demethoxyubiquinol 3-hydroxylase: NJ69_16475.
* Links Ubiquinol and Ubiquinone. 2 Ubiquinol + Oxygen + 4 H+ <=> 2 Ubiquinone + 2 H2O + 4 H+ (R11325, EC 7.1.1.7). Catalysed by cytochrome bd ubiquinol oxidase subunit I: NJ69_14970; cytochrome bd ubiquinol oxidase subunit II: NJ69_14965.
* Links Ubiquinol and Ubiquinone. 2 Ubiquinol + Oxygen + 8 H+ <=> 2 Ubiquinone + 2 H2O + 8 H+ (R11335, EC 7.1.1.3). Catalysed by cytochrome o ubiquinol oxidase subunit II: NJ69_00810; cytochrome o ubiquinol oxidase subunit I: NJ69_00815.
* Carboxynorspermidine <=> Norspermidine. Carboxynorspermidine <=> Norspermidine + CO2 (R09082, EC 4.1.1.96). Catalysed by carboxynorspermidine decarboxylase: NJ69_05920.
* meso-2,6-Diaminoheptanedioate <=> UDP-N-acetylmuramoyl-L-alanyl-gamma-D-glutamyl-meso-2,6-diaminopimelate. ATP + UDP-N-acetylmuramoyl-L-alanyl-D-glutamate + meso-2,6-Diaminoheptanedioate <=> ADP + Orthophosphate + UDP-N-acetylmuramoyl-L-alanyl-gamma-D-glutamyl-meso-2,6-diaminopimelate (R02788, EC 6.3.2.13). Catalysed by UDP-N-acetylmuramoyl-L-alanyl-D-glutamate--2,6-diaminopimelate ligase: NJ69_13615.
* UDP-N-acetylmuramoyl-L-alanyl-gamma-D-glutamyl-meso-2,6-diaminopimelate <=> UDP-N-acetylmuramoyl-L-alanyl-D-glutamyl-6-carboxy-L-lysyl-D-alanyl-D-alanine. ATP + UDP-N-acetylmuramoyl-L-alanyl-gamma-D-glutamyl-meso-2,6-diaminopimelate + D-Alanyl-D-alanine <=> ADP + Orthophosphate + UDP-N-acetylmuramoyl-L-alanyl-D-glutamyl-6-carboxy-L-lysyl-D-alanyl-D-alanine (R04617, EC 6.3.2.10). Catalysed by UDP-N-acetylmuramoyl-tripeptide--D-alanyl-D-alanine ligase: NJ69_13610.
* UDP-N-acetylmuramoyl-L-alanyl-D-glutamyl-6-carboxy-L-lysyl-D-alanyl-D-alanine <=> Undecaprenyl-diphospho-N-acetylmuramoyl-L-alanyl-D-glutamyl-meso-2,6-diaminopimeloyl-D-alanyl-D-alanine. UDP-N-acetylmuramoyl-L-alanyl-D-glutamyl-6-carboxy-L-lysyl-D-alanyl-D-alanine + di-trans,poly-cis-Undecaprenyl phosphate <=> UMP + Undecaprenyl-diphospho-N-acetylmuramoyl-L-alanyl-D-glutamyl-meso-2,6-diaminopimeloyl-D-alanyl-D-alanine (R05630, EC 2.7.8.13). Catalysed by phospho-N-acetylmuramoyl-pentapeptide-transferase: NJ69_13605.
* Undecaprenyl-diphospho-N-acetylmuramoyl-L-alanyl-D-glutamyl-meso-2,6-diaminopimeloyl-D-alanyl-D-alanine <=> Undecaprenyl-diphospho-N-acetylmuramoyl-(N-acetylglucosamine)-L-alanyl-D-glutamyl-meso-2,6-diaminopimeloyl-D-alanyl-D-alanine. Undecaprenyl-diphospho-N-acetylmuramoyl-L-alanyl-D-glutamyl-meso-2,6-diaminopimeloyl-D-alanyl-D-alanine + UDP-N-acetyl-alpha-D-glucosamine <=> Undecaprenyl-diphospho-N-acetylmuramoyl-(N-acetylglucosamine)-L-alanyl-D-glutamyl-meso-2,6-diaminopimeloyl-D-alanyl-D-alanine + UDP (R05032, EC 2.4.1.227). Catalysed by UDP-N-acetylglucosamine--N-acetylmuramyl-(pentapeptide) pyrophosphoryl-undecaprenol N-acetylglucosamine transferase: murG (NJ69_13590).
* UDP-glucose <=> D-Glucose 1-phosphate. UDP-glucose + H2O <=> UMP + D-Glucose 1-phosphate (R00287, EC 3.6.1.9). Catalysed by nucleoside triphosphate diphosphatase: NJ69_02800.
* Cellobiose <=> D-Glucose. Cellobiose + H2O <=> 2 D-Glucose (R00306, EC 3.2.1.21). Catalysed by beta-glucosidase: NJ69_13005.
* Cellodextrin <=> Cellobiose. Cellodextrin + (n-2) H2O <=> (n-2) D-Glucose + Cellobiose (R02887, EC 3.2.1.21). Catalysed by beta-glucosidase: NJ69_13005.
* beta-D-Glucoside <=> D-Glucose. beta-D-Glucoside + H2O <=> D-Glucose + ROH (R03527, EC 3.2.1.21). Catalysed by beta-glucosidase: NJ69_13005.
* 5-Dehydro-4-deoxy-D-glucarate <=> 2,5-Dioxopentanoate. 5-Dehydro-4-deoxy-D-glucarate <=> 2,5-Dioxopentanoate + H2O + CO2 (R02279, EC 4.2.1.41). Catalysed by 5-dehydro-4-deoxyglucarate dehydratase: NJ69_07335.
* O-Succinyl-L-homoserine <=> L-Homocysteine. O-Succinyl-L-homoserine + Hydrogen sulfide <=> L-Homocysteine + Succinate (R01288, EC 2.5.1.-). Catalysed by O-succinylhomoserine sulfhydrylase: NJ69_03950.
* (Indol-3-yl)acetamide <=> Indole-3-acetate. (Indol-3-yl)acetamide + H2O <=> Indole-3-acetate + Ammonia (R03096, EC 3.5.1.4). Catalysed by amidase: NJ69_05940, NJ69_09920, NJ69_11925.
* (Indol-3-yl)acetamide <=> 3-Indoleacetonitrile. (Indol-3-yl)acetamide <=> 3-Indoleacetonitrile + H2O (R04020, EC 4.2.1.84). Catalysed by nitrile hydratase subunit alpha: NJ69_09925; nitrile hydratase subunit beta: NJ69_09930.
* 4-Hydroxybenzoyl-CoA <=> 4-Hydroxybenzoate. 4-Hydroxybenzoyl-CoA + H2O <=> 4-Hydroxybenzoate + CoA (R01301, EC 3.1.2.23). Catalysed by 4-hydroxybenzoyl-CoA thioesterase: NJ69_12425.
* 3-Hydroxyanthranilate <=> Cinnavalininate. 2 3-Hydroxyanthranilate + 4 Oxygen <=> Cinnavalininate + 2 Superoxide + 2 Hydrogen peroxide + 2 H+ (R02670, EC 1.11.1.21, 1.11.1.6). Catalysed by catalase: NJ69_06865, NJ69_12350, NJ69_16160, katE (NJ69_18605); catalase-peroxidase: NJ69_06170.
* Nicotinate D-ribonucleotide <=> Nicotinate. Nicotinate D-ribonucleotide + Diphosphate + ADP + Orthophosphate <=> Nicotinate + 5-Phospho-alpha-D-ribose 1-diphosphate + ATP + H2O + H+ (R01724, EC 6.3.4.21). Catalysed by nicotinate phosphoribosyltransferase: NJ69_05785, NJ69_21525.
* Nicotinate <=> Nicotinamide. Nicotinamide + H2O <=> Nicotinate + Ammonia (R01268, EC 3.5.1.19). Catalysed by nicotinamidase/pyrazinamidase: NJ69_05790.
* Nicotinate D-ribonucleotide <=> Deamino-NAD+. Deamino-NAD+ + H2O <=> AMP + Nicotinate D-ribonucleotide (R03004, EC 3.6.1.22, 3.6.1.9). Catalysed by NAD+ diphosphatase: NJ69_05400; nucleoside triphosphate diphosphatase: NJ69_02800.
* Nicotinate D-ribonucleotide <=> Nicotinate D-ribonucleoside. Nicotinate D-ribonucleotide + H2O <=> Nicotinate D-ribonucleoside + Orthophosphate (R03346, EC 3.1.3.5). Catalysed by 5'-nucleotidase: NJ69_20585; 5'/3'-nucleotidase: NJ69_12730.
* NAD+ <=> NADP+. ATP + NAD+ <=> ADP + NADP+ (R00104, EC 2.7.1.23). Catalysed by NAD+ kinase: ppnK (NJ69_04015).
* NAD+ <=> NADP+. NADPH + NAD+ <=> NADP+ + NADH (R00112, EC 1.6.1.1). Catalysed by NAD(P) transhydrogenase: NJ69_10450.
* NAD+ <=> NADP+. NADPH + NAD+ + H+ <=> NADP+ + NADH + H+ (R13176, EC 7.1.1.1). Catalysed by proton-translocating NAD(P)+ transhydrogenase subunit alpha: NJ69_19650; proton-translocating NAD(P)+ transhydrogenase subunit beta: NJ69_19645.
* dGDP <=> dGTP. dGTP + Pyruvate <=> dGDP + Phosphoenolpyruvate (R01858, EC 2.7.1.40). Catalysed by pyruvate kinase: NJ69_04275, NJ69_13205.
* dGDP <=> dGMP. ATP + dGMP <=> ADP + dGDP (R02090, EC 2.7.4.8). Catalysed by guanylate kinase: NJ69_19595.
* dCDP <=> dCMP. ATP + dCMP <=> ADP + dCDP (R01665, EC 2.7.4.25). Catalysed by CMP/dCMP kinase: NJ69_11760.
* 4-Methyl-2-oxopentanoate <=> L-Leucine. L-Leucine + H2O + NAD+ <=> 4-Methyl-2-oxopentanoate + Ammonia + NADH + H+ (R01088, EC 1.4.1.9). Catalysed by leucine dehydrogenase: NJ69_14030.
* Links Enzyme N6-(lipoyl)lysine + 4-Methyl-2-oxopentanoate and [Dihydrolipoyllysine-residue (2-methylpropanoyl)transferase] S-(3-methylbutanoyl)dihydrolipoyllysine. 4-Methyl-2-oxopentanoate + Enzyme N6-(lipoyl)lysine <=> [Dihydrolipoyllysine-residue (2-methylpropanoyl)transferase] S-(3-methylbutanoyl)dihydrolipoyllysine + CO2 (R01702, EC 1.2.4.4). Catalysed by 2-oxoisovalerate dehydrogenase E1 component subunit alpha: NJ69_11160; 2-oxoisovalerate dehydrogenase E1 component subunit beta: NJ69_11165.
* GDP-mannose <=> GDP-D-mannuronate. GDP-mannose + H2O + 2 NAD+ <=> GDP-D-mannuronate + 2 NADH + 2 H+ (R00880, EC 1.1.1.132). Catalysed by GDP-mannose 6-dehydrogenase: NJ69_13830.
* GDP-D-mannuronate <=> (beta-D-Mannuronate)n. GDP-D-mannuronate + (beta-D-Mannuronate)n <=> (beta-D-Mannuronate)n + GDP (R08692, EC 2.4.1.33). Catalysed by mannuronan synthase: NJ69_13835; mannuronan synthase: NJ69_13840.
* (beta-D-Mannuronate)n <=> (Alginate)n (R08693, EC 5.1.3.37). Catalysed by mannuronan 5-epimerase: NJ69_13855.
* (Alginate)n <=> Oligouronide with 4-deoxy-alpha-L-erythro-hex-4-enopyranuronosyl group (R03706, EC 4.2.2.3). Catalysed by poly(beta-D-mannuronate) lyase: algL (NJ69_13865).
* L-Alanine <=> D-Alanine (R00401, EC 5.1.1.1). Catalysed by alanine racemase: alr (NJ69_18305).
* Formate <=> CO2. Formate + NAD+ <=> H+ + CO2 + NADH (R00519, EC 1.17.1.9). Catalysed by formate dehydrogenase major subunit: NJ69_10230, NJ69_16120, NJ69_16125; formate dehydrogenase iron-sulfur subunit: NJ69_10235, NJ69_16115; formate dehydrogenase subunit delta: NJ69_10225; formate dehydrogenase subunit gamma: NJ69_10240, NJ69_16110.
* L-Citrulline <=> L-Arginine. L-Arginine + H2O <=> L-Citrulline + Ammonia (R00552, EC 3.5.3.6). Catalysed by arginine deiminase: NJ69_01555.
* 4-Guanidinobutanamide <=> 4-Guanidinobutanoate. 4-Guanidinobutanamide + H2O <=> 4-Guanidinobutanoate + Ammonia (R03180, EC 3.5.1.4). Catalysed by amidase: NJ69_05940, NJ69_09920, NJ69_11925.
* 4-Guanidinobutanoate <=> 4-Aminobutanoate. 4-Guanidinobutanoate + H2O <=> 4-Aminobutanoate + Urea (R01990, EC 3.5.3.7). Catalysed by guanidinobutyrase: NJ69_03440.
* 4-Guanidinobutanal <=> 4-Guanidinobutanoate. 4-Guanidinobutanal + NAD+ + H2O <=> 4-Guanidinobutanoate + NADH + H+ (R03177, EC 1.2.1.54). Catalysed by 4-guanidinobutyraldehyde dehydrogenase / NAD-dependent aldehyde dehydrogenase: NJ69_18350.
* Indole <=> L-Tryptophan. L-Serine + Indole <=> L-Tryptophan + H2O (R00674, EC 4.2.1.20). Catalysed by tryptophan synthase alpha chain: trpA; tryptophan synthase beta chain: NJ69_18720.
* 3-Dehydroshikimate <=> Shikimate. Shikimate + PQQ <=> 3-Dehydroshikimate + PQQH2 (R02415, EC 1.1.5.8). Catalysed by quinate dehydrogenase (quinone): NJ69_06890.
* 3-Dehydroshikimate <=> Shikimate. Shikimate + NAD+ <=> 3-Dehydroshikimate + NADH + H+ (R06847, EC 1.1.1.24). Catalysed by quinate/shikimate dehydrogenase (NAD+): NJ69_07395.
* Pyridoxal phosphate <=> Pyridoxamine phosphate. Pyridoxamine phosphate + H2O + Oxygen <=> Pyridoxal phosphate + Ammonia + Hydrogen peroxide (R00277, EC 1.4.3.5). Catalysed by pyridoxamine 5'-phosphate oxidase: NJ69_02505.
* Pyridoxamine phosphate <=> Pyridoxamine. ATP + Pyridoxamine <=> ADP + Pyridoxamine phosphate (R02493, EC 2.7.1.35). Catalysed by pyridoxine kinase: NJ69_19290.
* D-Glucono-1,5-lactone <=> D-Glucose. D-Glucose + Ubiquinone <=> D-Glucono-1,5-lactone + Ubiquinol (R06620, EC 1.1.5.2). Catalysed by quinoprotein glucose dehydrogenase: NJ69_02190.
* D-Gluconic acid <=> 6-Phospho-D-gluconate. ATP + D-Gluconic acid <=> ADP + 6-Phospho-D-gluconate (R01737, EC 2.7.1.12). Catalysed by gluconokinase: NJ69_08385.
* O-Phospho-L-serine <=> L-Cysteine. O-Phospho-L-serine + Hydrogen sulfide <=> L-Cysteine + Orthophosphate (R07274, EC 2.5.1.47). Catalysed by cysteine synthase: NJ69_03015.
* Tryptamine <=> Indole-3-acetaldehyde. Tryptamine + H2O + Oxygen <=> Indole-3-acetaldehyde + Ammonia + Hydrogen peroxide (R02173, EC 1.4.3.4). Catalysed by monoamine oxidase: NJ69_20930.
* 3-Hydroxy-9,10-secoandrosta-1,3,5(10)-triene-9,17-dione <=> 3,4-Dihydroxy-9,10-secoandrosta-1,3,5(10)-triene-9,17-dione. 3-Hydroxy-9,10-secoandrosta-1,3,5(10)-triene-9,17-dione + Reduced FMN + Oxygen <=> 3,4-Dihydroxy-9,10-secoandrosta-1,3,5(10)-triene-9,17-dione + FMN + H2O (R09819, EC 1.14.14.12). Catalysed by 3-hydroxy-9,10-secoandrosta-1,3,5(10)-triene-9,17-dione monooxygenase reductase component: NJ69_05665.
* Thymine <=> Thymidine. Thymidine + Orthophosphate <=> Thymine + 2-Deoxy-D-ribose 1-phosphate (R01570, EC 2.4.2.2). Catalysed by purine/pyrimidine-nucleoside phosphorylase: NJ69_10585.
* dTTP <=> dTMP. dTTP + H2O <=> dTMP + Diphosphate (R11323, EC 3.6.1.9, 3.6.1.-). Catalysed by nucleoside triphosphate diphosphatase: NJ69_02800; nucleoside triphosphate pyrophosphatase: NJ69_01290.
* dTMP <=> Thymine. dTMP + H2O <=> Thymine + 2-Deoxy-D-ribose 1-phosphate (R12956, EC 3.2.2.10). Catalysed by pyrimidine/purine-5'-nucleotide nucleosidase: NJ69_05775.
* Thymidine <=> dTMP. dTMP + H2O <=> Thymidine + Orthophosphate (R01569, EC 3.1.3.5). Catalysed by 5'-nucleotidase: NJ69_20585; 5'/3'-nucleotidase: NJ69_12730.
* 7,8-Diaminononanoate <=> 8-Amino-7-(carboxyamino)nonanoate. 7,8-Diaminononanoate + CO2 <=> 8-Amino-7-(carboxyamino)nonanoate (R12933, EC 6.3.3.3). Catalysed by dethiobiotin synthetase: NJ69_16745.
* 3-Hydroxypimeloyl-CoA <=> 3-Oxopimeloyl-CoA. 3-Hydroxypimeloyl-CoA + NAD+ <=> 3-Oxopimeloyl-CoA + NADH + H+ (R05305, EC 1.1.1.35). Catalysed by 3-hydroxyacyl-CoA dehydrogenase / enoyl-CoA hydratase / 3-hydroxybutyryl-CoA epimerase / enoyl-CoA isomerase: fadB.
* 3-Oxopimeloyl-CoA <=> Glutaryl-CoA. 3-Oxopimeloyl-CoA + CoA <=> Glutaryl-CoA + Acetyl-CoA (R05586, EC 2.3.1.16). Catalysed by acetyl-CoA acyltransferase: fadA.
* Biotin <=> Biotinyl-5'-AMP. ATP + Biotin <=> Diphosphate + Biotinyl-5'-AMP (R01074, EC 6.3.4.15). Catalysed by BirA family transcriptional regulator, biotin operon repressor / biotin---[acetyl-CoA-carboxylase] ligase: NJ69_16400.
* Biotinyl-5'-AMP <=> Holo-[carboxylase]. Biotinyl-5'-AMP + Apo-[carboxylase] <=> AMP + Holo-[carboxylase] (R05145, EC 6.3.4.15). Catalysed by BirA family transcriptional regulator, biotin operon repressor / biotin---[acetyl-CoA-carboxylase] ligase: NJ69_16400.
* (S)-Allantoin <=> (R)(-)-Allantoin (R03925, EC 5.1.99.3). Catalysed by allantoin racemase: NJ69_10695.
* (S)-Ureidoglycine <=> (S)-Ureidoglycolate. (S)-Ureidoglycine + H2O <=> (S)-Ureidoglycolate + Ammonia (R05554, EC 3.5.3.26). Catalysed by (S)-ureidoglycine aminohydrolase: NJ69_07490.
* (S)-Ureidoglycolate <=> Urea. (S)-Ureidoglycolate <=> Glyoxylate + Urea (R00776, EC 4.3.2.3). Catalysed by ureidoglycolate lyase: NJ69_04330.
* Urea <=> HCO3-. Urea + 2 H2O <=> HCO3- + 2 Ammonia (R13420, EC 3.5.1.5). Catalysed by urease subunit alpha: ureC (NJ69_05860); urease subunit beta: ureB (NJ69_05855); urease subunit gamma: ureA (NJ69_05850).
* HCO3- <=> CO2. HCO3- + H+ <=> CO2 + H2O (R10092, EC 4.2.1.1). Catalysed by carbonic anhydrase: NJ69_18640.
* alpha-Maltose 1-phosphate <=> Amylose. alpha-Maltose 1-phosphate + Amylose(n) <=> Orthophosphate + Amylose(n+2) (R09994, EC 2.4.99.16). Catalysed by starch synthase (maltosyl-transferring): NJ69_06355.
* Starch <=> Dextrin. Starch <=> Dextrin + Maltose (R02112, EC 3.2.1.1). Catalysed by maltose alpha-D-glucosyltransferase / alpha-amylase: NJ69_06360.
* Maltodextrin <=> Maltose. Maltodextrin + H2O <=> Maltose (R11262, EC 3.2.1.1). Catalysed by maltose alpha-D-glucosyltransferase / alpha-amylase: NJ69_06360.
* Maltose <=> alpha,alpha-Trehalose (R01557, EC 5.4.99.16). Catalysed by maltose alpha-D-glucosyltransferase / alpha-amylase: NJ69_06360.
* Maltose <=> D-Glucose. Amylose + n D-Glucose <=> n Maltose (R05196, EC 2.4.1.25). Catalysed by 4-alpha-glucanotransferase: NJ69_06405.
* S-Adenosyl-L-homocysteine <=> S-Inosyl-L-homocysteine. S-Adenosyl-L-homocysteine + H2O <=> S-Inosyl-L-homocysteine + Ammonia (R00193, EC 3.5.4.28). Catalysed by 5-methylthioadenosine/S-adenosylhomocysteine deaminase: NJ69_11790.
* Tetrahydrobiopterin <=> 4a-Hydroxytetrahydrobiopterin. L-Phenylalanine + Tetrahydrobiopterin + Oxygen <=> L-Tyrosine + 4a-Hydroxytetrahydrobiopterin (R07211, EC 1.14.16.1). Catalysed by phenylalanine-4-hydroxylase: phhA.
* 4a-Hydroxytetrahydrobiopterin <=> Dihydrobiopterin. 4a-Hydroxytetrahydrobiopterin <=> Dihydrobiopterin + H2O (R04734, EC 4.2.1.96). Catalysed by 4a-hydroxytetrahydrobiopterin dehydratase: phhB (NJ69_11315).
* Tetrahydrobiopterin <=> 7,8-Dihydrobiopterin. Tetrahydrobiopterin + NADP+ <=> 7,8-Dihydrobiopterin + NADPH + H+ (R11765, EC 1.5.1.3). Catalysed by dihydrofolate reductase: NJ69_17860.
* O-Acetyl-L-serine <=> S-Sulfo-L-cysteine. O-Acetyl-L-serine + Thiosulfate <=> S-Sulfo-L-cysteine + Acetate (R03132, EC 2.5.1.144). Catalysed by S-sulfo-L-cysteine synthase (O-acetyl-L-serine-dependent): NJ69_02785.
* Naringenin <=> Naringenin 7-O-beta-D-glucoside. Naringenin 7-O-beta-D-glucoside + H2O <=> Naringenin + beta-D-Glucose (R13081, EC 3.2.1.21). Catalysed by beta-glucosidase: NJ69_13005.
* Tyramine <=> 4-Hydroxyphenylacetaldehyde. Tyramine + H2O + Oxygen <=> 4-Hydroxyphenylacetaldehyde + Ammonia + Hydrogen peroxide (R02382, EC 1.4.3.4). Catalysed by monoamine oxidase: NJ69_20930.
* (S)-4-Hydroxymandelonitrile <=> Dhurrin. Dhurrin + H2O <=> (S)-4-Hydroxymandelonitrile + beta-D-Glucose (R10035, EC 3.2.1.21). Catalysed by beta-glucosidase: NJ69_13005.
* Reduced FMN <=> FMN. Reduced FMN + NADP+ <=> FMN + NADPH + H+ (R05706, EC 1.5.1.38). Catalysed by FMN reductase: NJ69_17375.
* Reduced FMN <=> Dimethylbenzimidazole. Reduced FMN + Oxygen <=> Dimethylbenzimidazole + D-Erythrose 4-phosphate + H2O (R09083, EC 1.13.11.79). Catalysed by 5,6-dimethylbenzimidazole synthase: NJ69_12250.
* Reduced FMN <=> Prenylated FMNH2. Dimethylallyl phosphate + Reduced FMN <=> Prenylated FMNH2 + Orthophosphate (R11225, EC 2.5.1.129). Catalysed by flavin prenyltransferase: NJ69_15710.
* Formaldehyde <=> Formate. Formaldehyde + NAD+ + H2O <=> Formate + NADH + H+ (R00604, EC 1.2.1.46). Catalysed by glutathione-independent formaldehyde dehydrogenase: NJ69_16930.
* S-(Hydroxymethyl)glutathione <=> S-Formylglutathione. S-(Hydroxymethyl)glutathione + NAD+ <=> S-Formylglutathione + NADH + H+ (R06983, EC 1.1.1.284). Catalysed by S-(hydroxymethyl)glutathione dehydrogenase / alcohol dehydrogenase: NJ69_12750.
* S-Formylglutathione <=> Formate. S-Formylglutathione + H2O <=> Formate + Glutathione (R00527, EC 3.1.2.12). Catalysed by S-formylglutathione hydrolase: NJ69_12745.
* Molybdoenzyme molybdenum cofactor <=> Guanylyl molybdenum cofactor. Molybdoenzyme molybdenum cofactor + GTP <=> Guanylyl molybdenum cofactor + Diphosphate (R11581, EC 2.7.7.77). Catalysed by molybdenum cofactor guanylyltransferase: NJ69_07585.
* Molybdoenzyme molybdenum cofactor <=> Cytidylyl molybdenum cofactor. Molybdoenzyme molybdenum cofactor + CTP <=> Cytidylyl molybdenum cofactor + Diphosphate (R11582, EC 2.7.7.76). Catalysed by molybdenum cofactor cytidylyltransferase: NJ69_06510.
* Dopamine <=> 3,4-Dihydroxyphenylacetaldehyde. Dopamine + H2O + Oxygen <=> 3,4-Dihydroxyphenylacetaldehyde + Ammonia + Hydrogen peroxide (R04300, EC 1.4.3.4). Catalysed by monoamine oxidase: NJ69_20930.
* 3-Methoxytyramine <=> 3-Methoxy-4-hydroxyphenylacetaldehyde. 3-Methoxytyramine + H2O + Oxygen <=> 3-Methoxy-4-hydroxyphenylacetaldehyde + Hydrogen peroxide + Ammonia (R04890, EC 1.4.3.4). Catalysed by monoamine oxidase: NJ69_20930.
* 5-Oxoproline <=> L-Glutamate. ATP + 5-Oxoproline + 2 H2O <=> ADP + Orthophosphate + L-Glutamate (R00251, EC 3.5.2.9). Catalysed by 5-oxoprolinase (ATP-hydrolysing) subunit A: NJ69_02985; 5-oxoprolinase (ATP-hydrolysing) subunit B: NJ69_02990; 5-oxoprolinase (ATP-hydrolysing) subunit C: NJ69_02995.
* Propanoate <=> Propanoyl-CoA. ATP + Propanoate + CoA <=> AMP + Diphosphate + Propanoyl-CoA (R00925, EC 6.2.1.1, 6.2.1.17). Catalysed by acetyl-CoA synthetase: NJ69_09785, NJ69_11295; propionyl-CoA synthetase: prpE (NJ69_09250).
* myo-Inositol 4-phosphate <=> myo-Inositol. myo-Inositol 4-phosphate + H2O <=> myo-Inositol + Orthophosphate (R01186, EC 3.1.3.25). Catalysed by myo-inositol-1(or 4)-monophosphatase: NJ69_01010.
* Agmatine <=> N-Carbamoylputrescine. Agmatine + H2O <=> N-Carbamoylputrescine + Ammonia (R01416, EC 3.5.3.12). Catalysed by agmatine deiminase: NJ69_17170.
* 4-Aminobutyraldehyde <=> 4-Aminobutanoate. 4-Aminobutyraldehyde + NAD+ + H2O <=> 4-Aminobutanoate + NADH + H+ (R02549, EC 1.2.1.-). Catalysed by 4-guanidinobutyraldehyde dehydrogenase / NAD-dependent aldehyde dehydrogenase: NJ69_18350.
* Putrescine <=> 4-Aminobutyraldehyde. Putrescine + Pyruvate <=> 4-Aminobutyraldehyde + L-Alanine (R08714, EC 2.6.1.113). Catalysed by putrescine---pyruvate transaminase: NJ69_17820.
* Carboxyspermidine <=> Spermidine. Carboxyspermidine <=> Spermidine + CO2 (R09081, EC 4.1.1.96). Catalysed by carboxynorspermidine decarboxylase: NJ69_05920.
* L-Noradrenaline <=> 3,4-Dihydroxymandelaldehyde. L-Noradrenaline + H2O + Oxygen <=> 3,4-Dihydroxymandelaldehyde + Ammonia + Hydrogen peroxide (R02532, EC 1.4.3.4). Catalysed by monoamine oxidase: NJ69_20930.
* 3,4-Dihydroxymandelaldehyde <=> L-Adrenaline. L-Adrenaline + H2O + Oxygen <=> 3,4-Dihydroxymandelaldehyde + Methylamine + Hydrogen peroxide (R02919, EC 1.4.3.4). Catalysed by monoamine oxidase: NJ69_20930.
* L-Metanephrine <=> 3-Methoxy-4-hydroxyphenylglycolaldehyde. L-Metanephrine + H2O + Oxygen <=> 3-Methoxy-4-hydroxyphenylglycolaldehyde + Hydrogen peroxide + Methylamine (R04894, EC 1.4.3.4). Catalysed by monoamine oxidase: NJ69_20930.
* 3,4-Dihydroxymandelaldehyde <=> 3,4-Dihydroxyphenylethyleneglycol. 3,4-Dihydroxyphenylethyleneglycol + NAD+ <=> 3,4-Dihydroxymandelaldehyde + NADH + H+ (R04880, EC 1.1.1.1). Catalysed by S-(hydroxymethyl)glutathione dehydrogenase / alcohol dehydrogenase: NJ69_12750; alcohol dehydrogenase: NJ69_07070.
* L-Normetanephrine <=> 3-Methoxy-4-hydroxyphenylglycolaldehyde. L-Normetanephrine + H2O + Oxygen <=> 3-Methoxy-4-hydroxyphenylglycolaldehyde + Ammonia + Hydrogen peroxide (R04893, EC 1.4.3.4). Catalysed by monoamine oxidase: NJ69_20930.
* Creatinine <=> N-Methylhydantoin. Creatinine + H2O <=> N-Methylhydantoin + Ammonia (R02922, EC 3.5.4.21). Catalysed by cytosine/creatinine deaminase: NJ69_10050.
* L-Glutamate 5-semialdehyde <=> L-Glutamate. L-Glutamate 5-semialdehyde + NAD+ + H2O <=> L-Glutamate + NADH + H+ (R00245, EC 1.2.1.88). Catalysed by RHH-type transcriptional regulator, proline utilization regulon repressor / proline dehydrogenase / delta 1-pyrroline-5-carboxylate dehydrogenase: putA.
* 3'-Phosphoadenylyl sulfate <=> Adenylyl sulfate. 3'-Phosphoadenylyl sulfate + H2O <=> Adenylyl sulfate + Orthophosphate (R00508, EC 3.1.3.7). Catalysed by 3'(2'), 5'-bisphosphate nucleotidase: NJ69_17210.
* sn-Glycerol 3-phosphate <=> Glycerone phosphate. sn-Glycerol 3-phosphate + NAD+ <=> Glycerone phosphate + NADH + H+ (R00842, EC 1.1.1.94). Catalysed by glycerol-3-phosphate dehydrogenase (NAD(P)+): NJ69_10015.
* sn-Glycerol 3-phosphate <=> Glycerone phosphate. sn-Glycerol 3-phosphate + NADP+ <=> Glycerone phosphate + NADPH + H+ (R00844, EC 1.1.1.94). Catalysed by glycerol-3-phosphate dehydrogenase (NAD(P)+): NJ69_10015.
* sn-Glycerol 3-phosphate <=> Glycerol. ATP + Glycerol <=> ADP + sn-Glycerol 3-phosphate (R00847, EC 2.7.1.30). Catalysed by glycerol kinase: glpK (NJ69_02300).
* sn-Glycerol 3-phosphate <=> Glycerone phosphate. sn-Glycerol 3-phosphate + FAD <=> Glycerone phosphate + FADH2 (R00848, EC 1.1.5.3). Catalysed by glycerol-3-phosphate dehydrogenase: glpD (NJ69_02290).
* sn-Glycerol 3-phosphate <=> 1-Acyl-sn-glycerol 3-phosphate. Acyl phosphate + sn-Glycerol 3-phosphate <=> 1-Acyl-sn-glycerol 3-phosphate + Orthophosphate (R12241, EC 2.3.1.275). Catalysed by acyl phosphate:glycerol-3-phosphate acyltransferase: NJ69_16650.
* 1,2-Diacyl-sn-glycerol <=> Phosphatidate. ATP + 1,2-Diacyl-sn-glycerol <=> ADP + Phosphatidate (R02240, EC 2.7.1.107). Catalysed by diacylglycerol kinase (ATP): NJ69_12565.
* 3-(Methylthio)propanoate <=> 1,2-Dihydroxy-5-(methylthio)pent-1-en-3-one. 1,2-Dihydroxy-5-(methylthio)pent-1-en-3-one + Oxygen <=> 3-(Methylthio)propanoate + Formate + CO (R07363, EC 1.13.11.53). Catalysed by 1,2-dihydroxy-3-keto-5-methylthiopentene dioxygenase: NJ69_11555.
* 1-Aminocyclopropane-1-carboxylate <=> 2-Oxobutanoate. 1-Aminocyclopropane-1-carboxylate + H2O <=> 2-Oxobutanoate + Ammonia (R00997, EC 3.5.99.7). Catalysed by 1-aminocyclopropane-1-carboxylate deaminase: NJ69_04005.
* Ethanolamine <=> Acetaldehyde. Ethanolamine <=> Acetaldehyde + Ammonia (R00749, EC 4.3.1.7). Catalysed by ethanolamine ammonia-lyase large subunit: NJ69_15735; ethanolamine ammonia-lyase small subunit: NJ69_15740.
* CDP-diacylglycerol <=> Phosphatidylglycerophosphate. CDP-diacylglycerol + sn-Glycerol 3-phosphate <=> CMP + Phosphatidylglycerophosphate (R01801, EC 2.7.8.5). Catalysed by CDP-diacylglycerol---glycerol-3-phosphate 3-phosphatidyltransferase: NJ69_04980.
* Phosphatidylglycerophosphate <=> Phosphatidylglycerol. Phosphatidylglycerophosphate + H2O <=> Phosphatidylglycerol + Orthophosphate (R02029, EC 3.1.3.27). Catalysed by phosphatidylglycerophosphatase A: NJ69_15975.
* Cardiolipin <=> Phosphatidylglycerol. 2 Phosphatidylglycerol <=> Cardiolipin + Glycerol (R07390, EC 2.7.8.-). Catalysed by cardiolipin synthase A/B: NJ69_07210, NJ69_19250.
* Cardiolipin <=> Phosphatidylglycerol. Phosphatidylglycerol + Phosphatidylethanolamine <=> Cardiolipin + Ethanolamine (R11062, EC 2.7.8.-). Catalysed by cardiolipin synthase C: NJ69_18340.
* D-Glucose 6-phosphate <=> D-Glucose. ATP + D-Glucose <=> ADP + D-Glucose 6-phosphate (R00299, EC 2.7.1.2). Catalysed by glucokinase: NJ69_01620.
* D-Glucose 6-phosphate <=> D-Fructose 6-phosphate (R00771, EC 5.3.1.9). Catalysed by glucose-6-phosphate isomerase: NJ69_00360.
* Glutathione <=> Cys-Gly. Glutathione + H2O <=> Cys-Gly + L-Glutamate (R00494, EC 3.4.19.13). Catalysed by gamma-glutamyltranspeptidase / glutathione hydrolase: NJ69_00125, NJ69_05585, NJ69_19960.
* Cys-Gly <=> Glycine + L-Cysteine. Cys-Gly + H2O <=> L-Cysteine + Glycine (R00899, EC 3.4.11.1, 3.4.11.2). Catalysed by leucyl aminopeptidase: NJ69_01495; aminopeptidase N: pepN (NJ69_04040).

This pathway is Metabolic pathways - Pseudomonas parafulva.
KEGG pathway ppv01100
